One subsystem of Gut microbiome atlas model msp_1009, a genome-scale metabolic model of Senegalimassilia anaerobia (metagenomic species pangenome msp_1009): 17 reactions.
The model file names no subsystems; reactions are grouped by the subsystem or pathway that their identifiers have in BiGG, VMH, KEGG or MetaCyc, so a group may be only a fragment of its pathway.

- ATP + H+ + L-Tyrosine + tRNA(Tyr) => PPi + AMP + L-Tyrosyl-tRNA(Tyr) in the cytosol. L-Tyrosine:tRNA(Tyr) ligase (AMP-forming) (EC 6.1.1.1), no gene assigned.
- ATP + L-Alanine + H+ + tRNA(Ala) => PPi + AMP + L-Alanyl-tRNA in the cytosol. L-Alanine:tRNA(Ala) ligase (AMP-forming) (EC 6.1.1.7), no gene assigned.
- ATP + L-Arginine + H+ + tRNA(Arg) => PPi + AMP + L-Arginyl-tRNA in the cytosol. L-Arginine:tRNA(Arg) ligase (AMP-forming) (EC 6.1.1.19), no gene assigned.
- ATP + H+ + L-Cysteine + tRNA(Cys) => PPi + AMP + L-Cysteinyl-tRNA(Cys) in the cytosol. L-Cysteine:tRNA(Cys) ligase (AMP-forming) (EC 6.1.1.16), no gene assigned.
- ATP + L-Glutamine + H+ + tRNA(Gln) => PPi + AMP + Gln-tRNA(Gln) in the cytosol. L-Glutamine:tRNA(Gln) ligase (AMP-forming) (EC 6.1.1.18), no gene assigned.
- ATP + Glycine + H+ + tRNA(Gly) => PPi + AMP + Glycyl-tRNA(Gly) in the cytosol. Glycine:tRNA(Gly) ligase (AMP-forming) (EC 6.1.1.14), no gene assigned.
- ATP + H+ + L-Histidine + tRNA(His) => PPi + AMP + L-Histidyl-tRNA(His) in the cytosol. L-Histidine:tRNA(His) ligase (AMP-forming) (EC 6.1.1.21), no gene assigned.
- ATP + H+ + L-Isoleucine + tRNA(Ile) => PPi + AMP + L-Isoleucyl-tRNA(Ile) in the cytosol. L-Isoleucine:tRNA(Ile) ligase (AMP-forming) (EC 6.1.1.5), no gene assigned.
- ATP + H+ + L-Leucine + tRNA(Leu) => PPi + AMP + L-Leucyl-tRNA in the cytosol. L-Leucine:tRNA(Leu) ligase (AMP-forming) (EC 6.1.1.4), no gene assigned.
- ATP + L-Methionine + H+ + tRNA(Met) => PPi + AMP + L-Methionyl-tRNA in the cytosol. L-Methionine:tRNAMet ligase (AMP-forming) (EC 6.1.1.10), no gene assigned.
- ATP + L-Phenylalanine + H+ + tRNA(Phe) => PPi + AMP + L-Phenylalanyl-tRNA(Phe) in the cytosol. L-Phenylalanine:tRNA(Ala) ligase (AMP-forming) (EC 6.1.1.20), no gene assigned.
- ATP + H+ + L-Proline + tRNA(Pro) => PPi + AMP + L-Prolyl-tRNA(Pro) in the cytosol. L-Proline:tRNA(Pro) ligase (AMP-forming) (EC 6.1.1.15), no gene assigned.
- ATP + L-Serine + tRNA(Ser) => PPi + AMP + L-Seryl-tRNA(Ser) in the cytosol. L-Serine:tRNA(Ser) ligase (AMP-forming) (EC 6.1.1.11), no gene assigned.
- ATP + L-Threonine + tRNA(Thr) => PPi + AMP + L-Threonyl-tRNA(Thr) in the cytosol. L-Threonine:tRNA(Thr) ligase (AMP-forming) (EC 6.1.1.3), no gene assigned.
- ATP + L-Tryptophan + H+ + tRNA(Trp) => PPi + AMP + L-Tryptophanyl-tRNA(Trp) in the cytosol. L-Tryptophan -tRNA(Trp) ligase (AMP-forming) (EC 6.1.1.2), no gene assigned.
- ATP + H+ + L-Valine + tRNA(Val) => PPi + AMP + L-Valyl-tRNA(Val) in the cytosol. L-Valine:tRNAVal ligase (AMP-forming) (EC 6.1.1.9), no gene assigned.
- ATP + L-Aspartate + H+ + tRNA(Asp) => PPi + AMP + L-Aspartyl-tRNA(Asp) in the cytosol. L-Aspartate:tRNA(Asp) ligase (AMP-forming) (EC 6.1.1.12, 6.1.1.23), no gene assigned.

Subsystem: Aminoacyl-tRNA biosynthesis